Pathway: Ascorbate and aldarate metabolism - Bradyrhizobium sp. CCGE-LA001
KEGG pathway brc00053
Organism: Bradyrhizobium sp. CCGE-LA001 (Prokaryotes > Bacteria > Alphaproteobacteria > Bradyrhizobium)
Genes are placed on KEGG's reference pathway by orthology. The organism may not use every step.
Only part of this genome's gene assignments is listed here.
Class: Metabolism > Carbohydrate metabolism

## UDP-GlcA/GalA biosynthesis, UDP-Glc => UDP-GlcA => UDP-GalA (module M00999, complete in this genome)
Step 1: UDP-glucose => UDP-glucuronate. UDP-glucose + H2O + 2 NAD+ <=> UDP-glucuronate + 2 NADH + 2 H+ (R00286, EC 1.1.1.22). Catalysed by UDPglucose 6-dehydrogenase: BCCGELA001_03675.
Step 2: UDP-glucuronate <=> UDP-D-galacturonate (R01385, EC 5.1.3.6). Catalysed by UDP-glucuronate 4-epimerase: BCCGELA001_25190.

## Further reactions
* L-Gulonate <=> L-Gulono-1,4-lactone. L-Gulono-1,4-lactone + H2O <=> L-Gulonate (R02933, EC 3.1.1.17). Catalysed by gluconolactonase: BCCGELA001_09525, BCCGELA001_10690, BCCGELA001_12620, BCCGELA001_12660, BCCGELA001_13255, BCCGELA001_15025.
* L-Galactose => L-Galactono-1,4-lactone. L-Galactose + NAD+ <=> L-Galactono-1,4-lactone + NADH + H+ (R07675, EC 1.1.1.122). Catalysed by D-threo-aldose 1-dehydrogenase: BCCGELA001_34010.
* D-Glucuronolactone <=> D-Glucarate. D-Glucuronolactone + NAD+ + 2 H2O <=> D-Glucarate + NADH + H+ (R02957, EC 1.2.1.3). Catalysed by aldehyde dehydrogenase (NAD+): BCCGELA001_05890, BCCGELA001_12655, BCCGELA001_15665.
* D-Glucarate <=> 5-Dehydro-4-deoxy-D-glucarate. D-Glucarate <=> 5-Dehydro-4-deoxy-D-glucarate + H2O (R02752, EC 4.2.1.40). Catalysed by glucarate dehydratase: gudD (BCCGELA001_25015).
* 5-Dehydro-4-deoxy-D-glucarate <=> 2,5-Dioxopentanoate. 5-Dehydro-4-deoxy-D-glucarate <=> 2,5-Dioxopentanoate + H2O + CO2 (R02279, EC 4.2.1.41). Catalysed by 5-dehydro-4-deoxyglucarate dehydratase: BCCGELA001_25010.
* 2,5-Dioxopentanoate <=> 2-Oxoglutarate. 2,5-Dioxopentanoate + NADP+ + H2O <=> 2-Oxoglutarate + NADPH + H+ (R00264, EC 1.2.1.3). Catalysed by aldehyde dehydrogenase (NAD+): BCCGELA001_05890, BCCGELA001_12655, BCCGELA001_15665.
* D-Glucarate <=> 2-Dehydro-3-deoxy-D-glucarate. D-Glucarate <=> 2-Dehydro-3-deoxy-D-glucarate + H2O (R08056, EC 4.2.1.40). Catalysed by glucarate dehydratase: gudD.
* 2-Dehydro-3-deoxy-L-arabinonate <=> 2,5-Dioxopentanoate. 2-Dehydro-3-deoxy-L-arabinonate <=> 2,5-Dioxopentanoate + H2O (R02278, EC 4.2.1.43). Catalysed by 2-keto-3-deoxy-L-arabinonate dehydratase: BCCGELA001_04085, BCCGELA001_29135.
* D-Galacturonate => D-Galactaro-1,5-lactone. D-Galacturonate + NAD+ <=> D-Galactaro-1,5-lactone + NADH + H+ (R10841, EC 1.1.1.203). Catalysed by uronate dehydrogenase: BCCGELA001_12665.
* D-Galactaro-1,4-lactone <=> 5-Dehydro-4-deoxy-D-glucarate (R10847, EC 5.5.1.27). Catalysed by D-galactarolactone cycloisomerase: BCCGELA001_12525.
* D-Galactarate <=> 5-Dehydro-4-deoxy-D-glucarate. D-Galactarate <=> 5-Dehydro-4-deoxy-D-glucarate + H2O (R05608, EC 4.2.1.42). Catalysed by galactarate dehydratase: garD (BCCGELA001_25025).

## Modules complete in this genome
* UDP-GlcA/GalA biosynthesis, UDP-Glc => UDP-GlcA => UDP-GalA (M00999)
